A KEGG organism pathway
Organism: Paracoccus denitrificans (Prokaryotes > Bacteria > Alphaproteobacteria > Paracoccus)
The steps and any description are KEGG's general ones. This genome's genes are matched to them by orthology.

Reaction sequence 1
1. Acetyl-[acyl-carrier protein] + Malonyl-[acyl-carrier protein] => Acetoacetyl-[acp]. Acetyl-[acyl-carrier protein] + Malonyl-[acyl-carrier protein] <=> Acetoacetyl-[acp] + CO2 + Acyl-carrier protein (R04355, EC 2.3.1.179, 2.3.1.41). Catalysed by 3-oxoacyl-[acyl-carrier-protein] synthase I: Pden_1650, Pden_2438; 3-oxoacyl-[acyl-carrier-protein] synthase II: Pden_2904.
2. Acetoacetyl-[acp] => (3R)-3-Hydroxybutanoyl-[acyl-carrier protein]. (3R)-3-Hydroxybutanoyl-[acyl-carrier protein] + NADP+ <=> Acetoacetyl-[acp] + NADPH + H+ (R04533, EC 1.1.1.100). Catalysed by 3-oxoacyl-[acyl-carrier protein] reductase: Pden_1255, Pden_1769, Pden_2349, Pden_3419, Pden_3541, Pden_5053.
3. (3R)-3-Hydroxybutanoyl-[acyl-carrier protein] => But-2-enoyl-[acyl-carrier protein]. (3R)-3-Hydroxybutanoyl-[acyl-carrier protein] <=> But-2-enoyl-[acyl-carrier protein] + H2O (R04428, EC 4.2.1.59). Catalysed by 3-hydroxyacyl-[acyl-carrier protein] dehydratase / trans-2-decenoyl-[acyl-carrier protein] isomerase: Pden_1649; 3-hydroxyacyl-[acyl-carrier-protein] dehydratase: Pden_3906.
4. But-2-enoyl-[acyl-carrier protein] => Butyryl-[acp]. Butyryl-[acp] + NAD+ <=> But-2-enoyl-[acyl-carrier protein] + NADH + H+ (R04429, EC 1.3.1.9). Catalysed by enoyl-[acyl-carrier protein] reductase I: Pden_0857, Pden_1651. Alternatively: Butyryl-[acp] + NADP+ <=> But-2-enoyl-[acyl-carrier protein] + NADPH + H+ (R04430, EC 1.3.1.10). Catalysed by enoyl-[acyl-carrier protein] reductase I: Pden_0857, Pden_1651.
5. Butyryl-[acp] + Malonyl-[acyl-carrier protein] => 3-Oxohexanoyl-[acp]. Butyryl-[acp] + Malonyl-[acyl-carrier protein] <=> 3-Oxohexanoyl-[acp] + CO2 + Acyl-carrier protein (R04952, EC 2.3.1.179, 2.3.1.41). Catalysed by 3-oxoacyl-[acyl-carrier-protein] synthase I: Pden_1650, Pden_2438; 3-oxoacyl-[acyl-carrier-protein] synthase II: Pden_2904.
6. 3-Oxohexanoyl-[acp] => (3R)-3-Hydroxyhexanoyl-[acyl-carrier protein]. (3R)-3-Hydroxyhexanoyl-[acyl-carrier protein] + NADP+ <=> 3-Oxohexanoyl-[acp] + NADPH + H+ (R04953, EC 1.1.1.100). Catalysed by 3-oxoacyl-[acyl-carrier protein] reductase: Pden_1255, Pden_1769, Pden_2349, Pden_3419, Pden_3541, Pden_5053.
7. (3R)-3-Hydroxyhexanoyl-[acyl-carrier protein] => trans-Hex-2-enoyl-[acp]. (3R)-3-Hydroxyhexanoyl-[acyl-carrier protein] <=> trans-Hex-2-enoyl-[acp] + H2O (R04954, EC 4.2.1.59). Catalysed by 3-hydroxyacyl-[acyl-carrier protein] dehydratase / trans-2-decenoyl-[acyl-carrier protein] isomerase: Pden_1649; 3-hydroxyacyl-[acyl-carrier-protein] dehydratase: Pden_3906.
8. trans-Hex-2-enoyl-[acp] => Hexanoyl-[acp]. Hexanoyl-[acp] + NAD+ <=> trans-Hex-2-enoyl-[acp] + NADH + H+ (R04955, EC 1.3.1.9). Catalysed by enoyl-[acyl-carrier protein] reductase I: Pden_0857, Pden_1651. Alternatively: Hexanoyl-[acp] + NADP+ <=> trans-Hex-2-enoyl-[acp] + NADPH + H+ (R04956, EC 1.3.1.10). Catalysed by enoyl-[acyl-carrier protein] reductase I: Pden_0857, Pden_1651.
9. Hexanoyl-[acp] + Malonyl-[acyl-carrier protein] => 3-Oxooctanoyl-[acp]. Hexanoyl-[acp] + Malonyl-[acyl-carrier protein] <=> 3-Oxooctanoyl-[acp] + CO2 + Acyl-carrier protein (R04957, EC 2.3.1.179, 2.3.1.41). Catalysed by 3-oxoacyl-[acyl-carrier-protein] synthase I: Pden_1650, Pden_2438; 3-oxoacyl-[acyl-carrier-protein] synthase II: Pden_2904.
10. 3-Oxooctanoyl-[acp] => (3R)-3-Hydroxyoctanoyl-[acyl-carrier protein]. (3R)-3-Hydroxyoctanoyl-[acyl-carrier protein] + NADP+ <=> 3-Oxooctanoyl-[acp] + NADPH + H+ (R04536, EC 1.1.1.100). Catalysed by 3-oxoacyl-[acyl-carrier protein] reductase: Pden_1255, Pden_1769, Pden_2349, Pden_3419, Pden_3541, Pden_5053.
11. (3R)-3-Hydroxyoctanoyl-[acyl-carrier protein] => trans-Oct-2-enoyl-[acp]. (3R)-3-Hydroxyoctanoyl-[acyl-carrier protein] <=> trans-Oct-2-enoyl-[acp] + H2O (R04537, EC 4.2.1.59). Catalysed by 3-hydroxyacyl-[acyl-carrier protein] dehydratase / trans-2-decenoyl-[acyl-carrier protein] isomerase: Pden_1649; 3-hydroxyacyl-[acyl-carrier-protein] dehydratase: Pden_3906.
12. trans-Oct-2-enoyl-[acp] => Octanoyl-[acp]. Octanoyl-[acp] + NAD+ <=> trans-Oct-2-enoyl-[acp] + NADH + H+ (R04958, EC 1.3.1.9). Catalysed by enoyl-[acyl-carrier protein] reductase I: Pden_0857, Pden_1651. Alternatively: Octanoyl-[acp] + NADP+ <=> trans-Oct-2-enoyl-[acp] + NADPH + H+ (R04959, EC 1.3.1.10). Catalysed by enoyl-[acyl-carrier protein] reductase I: Pden_0857, Pden_1651.
13. Octanoyl-[acp] + Malonyl-[acyl-carrier protein] => 3-Oxodecanoyl-[acp]. Octanoyl-[acp] + Malonyl-[acyl-carrier protein] <=> 3-Oxodecanoyl-[acp] + CO2 + Acyl-carrier protein (R04960, EC 2.3.1.179, 2.3.1.41). Catalysed by 3-oxoacyl-[acyl-carrier-protein] synthase I: Pden_1650, Pden_2438; 3-oxoacyl-[acyl-carrier-protein] synthase II: Pden_2904.
14. 3-Oxodecanoyl-[acp] => (3R)-3-Hydroxydecanoyl-[acyl-carrier protein]. (3R)-3-Hydroxydecanoyl-[acyl-carrier protein] + NADP+ <=> 3-Oxodecanoyl-[acp] + NADPH (R04534, EC 1.1.1.100). Catalysed by 3-oxoacyl-[acyl-carrier protein] reductase: Pden_1255, Pden_1769, Pden_2349, Pden_3419, Pden_3541, Pden_5053.
15. (3R)-3-Hydroxydecanoyl-[acyl-carrier protein] => trans-Dec-2-enoyl-[acp]. (3R)-3-Hydroxydecanoyl-[acyl-carrier protein] <=> trans-Dec-2-enoyl-[acp] + H2O (R04535, EC 4.2.1.59). Catalysed by 3-hydroxyacyl-[acyl-carrier protein] dehydratase / trans-2-decenoyl-[acyl-carrier protein] isomerase: Pden_1649; 3-hydroxyacyl-[acyl-carrier-protein] dehydratase: Pden_3906.
16. trans-Dec-2-enoyl-[acp] => Decanoyl-[acp]. Decanoyl-[acp] + NAD+ <=> trans-Dec-2-enoyl-[acp] + NADH + H+ (R04961, EC 1.3.1.9). Catalysed by enoyl-[acyl-carrier protein] reductase I: Pden_0857, Pden_1651. Alternatively: Decanoyl-[acp] + NADP+ <=> trans-Dec-2-enoyl-[acp] + NADPH + H+ (R04962, EC 1.3.1.10). Catalysed by enoyl-[acyl-carrier protein] reductase I: Pden_0857, Pden_1651.
17. Decanoyl-[acp] + Malonyl-[acyl-carrier protein] => 3-Oxododecanoyl-[acp]. Decanoyl-[acp] + Malonyl-[acyl-carrier protein] <=> 3-Oxododecanoyl-[acp] + CO2 + Acyl-carrier protein (R04963, EC 2.3.1.179, 2.3.1.41). Catalysed by 3-oxoacyl-[acyl-carrier-protein] synthase I: Pden_1650, Pden_2438; 3-oxoacyl-[acyl-carrier-protein] synthase II: Pden_2904.
18. 3-Oxododecanoyl-[acp] => (3R)-3-Hydroxydodecanoyl-[acyl-carrier protein]. (3R)-3-Hydroxydodecanoyl-[acyl-carrier protein] + NADP+ <=> 3-Oxododecanoyl-[acp] + NADPH + H+ (R04964, EC 1.1.1.100). Catalysed by 3-oxoacyl-[acyl-carrier protein] reductase: Pden_1255, Pden_1769, Pden_2349, Pden_3419, Pden_3541, Pden_5053.
19. (3R)-3-Hydroxydodecanoyl-[acyl-carrier protein] => trans-Dodec-2-enoyl-[acp]. (3R)-3-Hydroxydodecanoyl-[acyl-carrier protein] <=> trans-Dodec-2-enoyl-[acp] + H2O (R04965, EC 4.2.1.59). Catalysed by 3-hydroxyacyl-[acyl-carrier protein] dehydratase / trans-2-decenoyl-[acyl-carrier protein] isomerase: Pden_1649; 3-hydroxyacyl-[acyl-carrier-protein] dehydratase: Pden_3906.
20. trans-Dodec-2-enoyl-[acp] => Dodecanoyl-[acyl-carrier protein]. Dodecanoyl-[acyl-carrier protein] + NAD+ <=> trans-Dodec-2-enoyl-[acp] + NADH + H+ (R04724, EC 1.3.1.9). Catalysed by enoyl-[acyl-carrier protein] reductase I: Pden_0857, Pden_1651. Alternatively: Dodecanoyl-[acyl-carrier protein] + NADP+ <=> trans-Dodec-2-enoyl-[acp] + NADPH + H+ (R04725, EC 1.3.1.10). Catalysed by enoyl-[acyl-carrier protein] reductase I: Pden_0857, Pden_1651.
21. Dodecanoyl-[acyl-carrier protein] + Malonyl-[acyl-carrier protein] => 3-Oxotetradecanoyl-[acp]. Dodecanoyl-[acyl-carrier protein] + Malonyl-[acyl-carrier protein] <=> 3-Oxotetradecanoyl-[acp] + CO2 + Acyl-carrier protein (R04726, EC 2.3.1.179, 2.3.1.41). Catalysed by 3-oxoacyl-[acyl-carrier-protein] synthase I: Pden_1650, Pden_2438; 3-oxoacyl-[acyl-carrier-protein] synthase II: Pden_2904.
22. 3-Oxotetradecanoyl-[acp] => (3R)-3-Hydroxytetradecanoyl-[acyl-carrier protein]. (3R)-3-Hydroxytetradecanoyl-[acyl-carrier protein] + NADP+ <=> 3-Oxotetradecanoyl-[acp] + NADPH + H+ (R04566, EC 1.1.1.100). Catalysed by 3-oxoacyl-[acyl-carrier protein] reductase: Pden_1255, Pden_1769, Pden_2349, Pden_3419, Pden_3541, Pden_5053.
23. (3R)-3-Hydroxytetradecanoyl-[acyl-carrier protein] => trans-Tetradec-2-enoyl-[acp]. (3R)-3-Hydroxytetradecanoyl-[acyl-carrier protein] <=> trans-Tetradec-2-enoyl-[acp] + H2O (R04568, EC 4.2.1.59). Catalysed by 3-hydroxyacyl-[acyl-carrier protein] dehydratase / trans-2-decenoyl-[acyl-carrier protein] isomerase: Pden_1649; 3-hydroxyacyl-[acyl-carrier-protein] dehydratase: Pden_3906.
24. trans-Tetradec-2-enoyl-[acp] => Tetradecanoyl-[acp]. Tetradecanoyl-[acp] + NAD+ <=> trans-Tetradec-2-enoyl-[acp] + NADH + H+ (R04966, EC 1.3.1.9). Catalysed by enoyl-[acyl-carrier protein] reductase I: Pden_0857, Pden_1651. Alternatively: Tetradecanoyl-[acp] + NADP+ <=> trans-Tetradec-2-enoyl-[acp] + NADPH + H+ (R04967, EC 1.3.1.10). Catalysed by enoyl-[acyl-carrier protein] reductase I: Pden_0857, Pden_1651.
25. Tetradecanoyl-[acp] + Malonyl-[acyl-carrier protein] => 3-Oxohexadecanoyl-[acp]. Tetradecanoyl-[acp] + Malonyl-[acyl-carrier protein] <=> 3-Oxohexadecanoyl-[acp] + CO2 + Acyl-carrier protein (R04968, EC 2.3.1.179, 2.3.1.41). Catalysed by 3-oxoacyl-[acyl-carrier-protein] synthase I: Pden_1650, Pden_2438; 3-oxoacyl-[acyl-carrier-protein] synthase II: Pden_2904.
26. 3-Oxohexadecanoyl-[acp] => (3R)-3-Hydroxypalmitoyl-[acyl-carrier protein]. (3R)-3-Hydroxypalmitoyl-[acyl-carrier protein] + NADP+ <=> 3-Oxohexadecanoyl-[acp] + NADPH + H+ (R04543, EC 1.1.1.100). Catalysed by 3-oxoacyl-[acyl-carrier protein] reductase: Pden_1255, Pden_1769, Pden_2349, Pden_3419, Pden_3541, Pden_5053.
27. (3R)-3-Hydroxypalmitoyl-[acyl-carrier protein] => trans-Hexadec-2-enoyl-[acp]. (3R)-3-Hydroxypalmitoyl-[acyl-carrier protein] <=> trans-Hexadec-2-enoyl-[acp] + H2O (R04544, EC 4.2.1.59). Catalysed by 3-hydroxyacyl-[acyl-carrier protein] dehydratase / trans-2-decenoyl-[acyl-carrier protein] isomerase: Pden_1649; 3-hydroxyacyl-[acyl-carrier-protein] dehydratase: Pden_3906.
28. trans-Hexadec-2-enoyl-[acp] => Hexadecanoyl-[acp]. Hexadecanoyl-[acp] + NAD+ <=> trans-Hexadec-2-enoyl-[acp] + NADH + H+ (R04969, EC 1.3.1.9). Catalysed by enoyl-[acyl-carrier protein] reductase I: Pden_0857, Pden_1651. Alternatively: Hexadecanoyl-[acp] + NADP+ <=> trans-Hexadec-2-enoyl-[acp] + NADPH + H+ (R04970, EC 1.3.1.10). Catalysed by enoyl-[acyl-carrier protein] reductase I: Pden_0857, Pden_1651.

Reaction sequence 2
1. Palmitoyl-CoA => trans-Hexadec-2-enoyl-CoA. Palmitoyl-CoA + FAD <=> trans-Hexadec-2-enoyl-CoA + FADH2 (R01279, EC 1.3.8.7). Catalysed by acyl-CoA dehydrogenase: Pden_5091.
2. trans-Hexadec-2-enoyl-CoA <=> (S)-3-Hydroxyhexadecanoyl-CoA. (S)-3-Hydroxyhexadecanoyl-CoA <=> trans-Hexadec-2-enoyl-CoA + H2O (R04738, EC 4.2.1.17). Catalysed by 3-hydroxyacyl-CoA dehydrogenase / enoyl-CoA hydratase / 3-hydroxybutyryl-CoA epimerase: Pden_2871.
3. (S)-3-Hydroxyhexadecanoyl-CoA <=> 3-Oxopalmitoyl-CoA. (S)-3-Hydroxyhexadecanoyl-CoA + NAD+ <=> 3-Oxopalmitoyl-CoA + NADH + H+ (R04737, EC 1.1.1.35). Catalysed by 3-hydroxyacyl-CoA dehydrogenase / enoyl-CoA hydratase / 3-hydroxybutyryl-CoA epimerase: Pden_2871; 3-hydroxyacyl-CoA dehydrogenase: Pden_0201, Pden_3225, Pden_4792.
4. 3-Oxopalmitoyl-CoA <=> Tetradecanoyl-CoA + Acetyl-CoA. Tetradecanoyl-CoA + Acetyl-CoA <=> CoA + 3-Oxopalmitoyl-CoA (R03991, EC 2.3.1.16). Catalysed by acetyl-CoA acyltransferase: Pden_3226.
5. Tetradecanoyl-CoA => trans-Tetradec-2-enoyl-CoA. Tetradecanoyl-CoA + FAD <=> trans-Tetradec-2-enoyl-CoA + FADH2 (R03990, EC 1.3.8.7). Catalysed by acyl-CoA dehydrogenase: Pden_5091.
6. trans-Tetradec-2-enoyl-CoA <=> (S)-3-Hydroxytetradecanoyl-CoA. (S)-3-Hydroxytetradecanoyl-CoA <=> trans-Tetradec-2-enoyl-CoA + H2O (R04740, EC 4.2.1.17). Catalysed by 3-hydroxyacyl-CoA dehydrogenase / enoyl-CoA hydratase / 3-hydroxybutyryl-CoA epimerase: Pden_2871.
7. (S)-3-Hydroxytetradecanoyl-CoA <=> 3-Oxotetradecanoyl-CoA. (S)-3-Hydroxytetradecanoyl-CoA + NAD+ <=> 3-Oxotetradecanoyl-CoA + NADH (R04739, EC 1.1.1.35). Catalysed by 3-hydroxyacyl-CoA dehydrogenase / enoyl-CoA hydratase / 3-hydroxybutyryl-CoA epimerase: Pden_2871; 3-hydroxyacyl-CoA dehydrogenase: Pden_0201, Pden_3225, Pden_4792.
8. 3-Oxotetradecanoyl-CoA <=> Lauroyl-CoA + Acetyl-CoA. Lauroyl-CoA + Acetyl-CoA <=> CoA + 3-Oxotetradecanoyl-CoA (R03858, EC 2.3.1.16). Catalysed by acetyl-CoA acyltransferase: Pden_3226.
9. Lauroyl-CoA => 2-trans-Dodecenoyl-CoA. Lauroyl-CoA + FAD <=> 2-trans-Dodecenoyl-CoA + FADH2 (R03857, EC 1.3.8.7). Catalysed by acyl-CoA dehydrogenase: Pden_5091.
10. 2-trans-Dodecenoyl-CoA <=> (S)-3-Hydroxydodecanoyl-CoA. (S)-3-Hydroxydodecanoyl-CoA <=> 2-trans-Dodecenoyl-CoA + H2O (R04170, EC 4.2.1.17). Catalysed by 3-hydroxyacyl-CoA dehydrogenase / enoyl-CoA hydratase / 3-hydroxybutyryl-CoA epimerase: Pden_2871.
11. (S)-3-Hydroxydodecanoyl-CoA <=> 3-Oxododecanoyl-CoA. (S)-3-Hydroxydodecanoyl-CoA + NAD+ <=> 3-Oxododecanoyl-CoA + NADH + H+ (R04741, EC 1.1.1.35). Catalysed by 3-hydroxyacyl-CoA dehydrogenase / enoyl-CoA hydratase / 3-hydroxybutyryl-CoA epimerase: Pden_2871; 3-hydroxyacyl-CoA dehydrogenase: Pden_0201, Pden_3225, Pden_4792.
12. 3-Oxododecanoyl-CoA <=> Decanoyl-CoA + Acetyl-CoA. Decanoyl-CoA + Acetyl-CoA <=> CoA + 3-Oxododecanoyl-CoA (R04742, EC 2.3.1.16). Catalysed by acetyl-CoA acyltransferase: Pden_3226.
13. Decanoyl-CoA => trans-Dec-2-enoyl-CoA. Decanoyl-CoA + FAD <=> trans-Dec-2-enoyl-CoA + FADH2 (R04754, EC 1.3.8.7). Catalysed by acyl-CoA dehydrogenase: Pden_5091.
14. trans-Dec-2-enoyl-CoA <=> (S)-Hydroxydecanoyl-CoA. (S)-Hydroxydecanoyl-CoA <=> trans-Dec-2-enoyl-CoA + H2O (R04744, EC 4.2.1.17). Catalysed by 3-hydroxyacyl-CoA dehydrogenase / enoyl-CoA hydratase / 3-hydroxybutyryl-CoA epimerase: Pden_2871.
15. (S)-Hydroxydecanoyl-CoA <=> 3-Oxodecanoyl-CoA. (S)-Hydroxydecanoyl-CoA + NAD+ <=> 3-Oxodecanoyl-CoA + NADH + H+ (R04743, EC 1.1.1.35). Catalysed by 3-hydroxyacyl-CoA dehydrogenase: Pden_0201, Pden_3225, Pden_4792.
16. 3-Oxodecanoyl-CoA <=> Octanoyl-CoA + Acetyl-CoA. Octanoyl-CoA + Acetyl-CoA <=> CoA + 3-Oxodecanoyl-CoA (R03778, EC 2.3.1.16). Catalysed by acetyl-CoA acyltransferase: Pden_3226.
17. Octanoyl-CoA => trans-Oct-2-enoyl-CoA. Octanoyl-CoA + FAD <=> trans-Oct-2-enoyl-CoA + FADH2 (R03777, EC 1.3.8.7). Catalysed by acyl-CoA dehydrogenase: Pden_5091.
18. trans-Oct-2-enoyl-CoA <=> (S)-3-Hydroxyoctanoyl-CoA. (S)-3-Hydroxyoctanoyl-CoA <=> trans-Oct-2-enoyl-CoA + H2O (R04746, EC 4.2.1.17). Catalysed by 3-hydroxyacyl-CoA dehydrogenase / enoyl-CoA hydratase / 3-hydroxybutyryl-CoA epimerase: Pden_2871.
19. (S)-3-Hydroxyoctanoyl-CoA <=> 3-Oxooctanoyl-CoA. (S)-3-Hydroxyoctanoyl-CoA + NAD+ <=> 3-Oxooctanoyl-CoA + NADH + H+ (R04745, EC 1.1.1.35). Catalysed by 3-hydroxyacyl-CoA dehydrogenase / enoyl-CoA hydratase / 3-hydroxybutyryl-CoA epimerase: Pden_2871; 3-hydroxyacyl-CoA dehydrogenase: Pden_0201, Pden_3225, Pden_4792.
20. 3-Oxooctanoyl-CoA <=> Hexanoyl-CoA + Acetyl-CoA. Hexanoyl-CoA + Acetyl-CoA <=> CoA + 3-Oxooctanoyl-CoA (R04747, EC 2.3.1.16). Catalysed by acetyl-CoA acyltransferase: Pden_3226.
21. Hexanoyl-CoA => trans-Hex-2-enoyl-CoA. Hexanoyl-CoA + FAD <=> trans-Hex-2-enoyl-CoA + FADH2 (R04751, EC 1.3.8.1, 1.3.8.7). Catalysed by butyryl-CoA dehydrogenase: Pden_2906; acyl-CoA dehydrogenase: Pden_5091.
22. trans-Hex-2-enoyl-CoA <=> (S)-Hydroxyhexanoyl-CoA. (S)-Hydroxyhexanoyl-CoA <=> trans-Hex-2-enoyl-CoA + H2O (R04749, EC 4.2.1.17). Catalysed by 3-hydroxyacyl-CoA dehydrogenase / enoyl-CoA hydratase / 3-hydroxybutyryl-CoA epimerase: Pden_2871.
23. (S)-Hydroxyhexanoyl-CoA <=> 3-Oxohexanoyl-CoA. (S)-Hydroxyhexanoyl-CoA + NAD+ <=> 3-Oxohexanoyl-CoA + NADH + H+ (R04748, EC 1.1.1.35). Catalysed by 3-hydroxyacyl-CoA dehydrogenase / enoyl-CoA hydratase / 3-hydroxybutyryl-CoA epimerase: Pden_2871; 3-hydroxyacyl-CoA dehydrogenase: Pden_0201, Pden_3225, Pden_4792.
24. 3-Oxohexanoyl-CoA <=> Butanoyl-CoA + Acetyl-CoA. Acetyl-CoA + Butanoyl-CoA <=> CoA + 3-Oxohexanoyl-CoA (R01177, EC 2.3.1.16, 2.3.1.9). Catalysed by acetyl-CoA C-acetyltransferase: Pden_2026, Pden_2663, Pden_2870, Pden_2907, Pden_4819; acetyl-CoA acyltransferase: Pden_3226.
25. Butanoyl-CoA <=> Crotonoyl-CoA. Butanoyl-CoA + FAD <=> FADH2 + Crotonoyl-CoA (R01175, EC 1.3.8.1, 1.3.8.7). Catalysed by butyryl-CoA dehydrogenase: Pden_2906; acyl-CoA dehydrogenase: Pden_5091.
26. Crotonoyl-CoA <=> (S)-3-Hydroxybutanoyl-CoA. (S)-3-Hydroxybutanoyl-CoA <=> Crotonoyl-CoA + H2O (R03026, EC 4.2.1.17). Catalysed by 3-hydroxyacyl-CoA dehydrogenase / enoyl-CoA hydratase / 3-hydroxybutyryl-CoA epimerase: Pden_2871.
27. (S)-3-Hydroxybutanoyl-CoA <=> Acetoacetyl-CoA. (S)-3-Hydroxybutanoyl-CoA + NAD+ <=> Acetoacetyl-CoA + NADH + H+ (R01975, EC 1.1.1.35). Catalysed by 3-hydroxyacyl-CoA dehydrogenase / enoyl-CoA hydratase / 3-hydroxybutyryl-CoA epimerase: Pden_2871; 3-hydroxyacyl-CoA dehydrogenase: Pden_0201, Pden_3225, Pden_4792.
28. Acetoacetyl-CoA <=> Acetyl-CoA. 2 Acetyl-CoA <=> CoA + Acetoacetyl-CoA (R00238, EC 2.3.1.16, 2.3.1.9). Catalysed by acetyl-CoA C-acetyltransferase: Pden_2026, Pden_2663, Pden_2870, Pden_2907, Pden_4819; acetyl-CoA acyltransferase: Pden_3226.

Reaction sequence 3 (genes listed for only part of it)
1. Acetyl-CoA => Malonyl-CoA. ATP + Acetyl-CoA + HCO3- <=> ADP + Orthophosphate + Malonyl-CoA (R00742, EC 6.4.1.2). Catalysed by acetyl-CoA carboxylase, biotin carboxylase subunit: Pden_1271; acetyl-CoA carboxylase carboxyl transferase subunit alpha: Pden_2339; acetyl-CoA carboxylase carboxyl transferase subunit beta: Pden_1987; acetyl-CoA carboxylase biotin carboxyl carrier protein: Pden_1272; acetyl-CoA/propionyl-CoA/long-chain acyl-CoA carboxylase, biotin carboxylase, biotin carboxyl carrier protein: Pden_0323.
2. Malonyl-CoA => Malonyl-[acyl-carrier protein]. Malonyl-CoA + Acyl-carrier protein <=> CoA + Malonyl-[acyl-carrier protein] (R01626, EC 2.3.1.39). Catalysed by [acyl-carrier-protein] S-malonyltransferase: Pden_1770.
3. From the substrate of step 1: Acetyl-CoA => Acetyl-[acyl-carrier protein]. Reaction R01624. No gene is listed for this step.
4. Acetyl-[acyl-carrier protein] + Malonyl-[acyl-carrier protein] => Acetoacetyl-[acp]. Reaction R04355 (Pden_1650, Pden_2438, Pden_2904), as in step 1 of reaction sequence 1.
Alternative to steps 3-4: Acetyl-CoA + Malonyl-[acyl-carrier protein] => Acetoacetyl-[acp]. Acetyl-CoA + Malonyl-[acyl-carrier protein] <=> Acetoacetyl-[acp] + CoA + CO2 (R10707, EC 2.3.1.180). Catalysed by 3-oxoacyl-[acyl-carrier-protein] synthase III: Pden_0669, Pden_1861.

Further reactions
Hexadecanoic acid => Palmitoyl-CoA. ATP + Hexadecanoic acid + CoA <=> AMP + Palmitoyl-CoA + Diphosphate (R01280, EC 6.2.1.3). Catalysed by long-chain-fatty-acid---CoA ligase: Pden_0048.
Hexadecanoyl-[acp] => 3-Oxostearoyl-[acp]. Hexadecanoyl-[acp] + Malonyl-[acyl-carrier protein] <=> 3-Oxostearoyl-[acp] + Acyl-carrier protein + CO2 (R07762, EC 2.3.1.179, 2.3.1.41). Catalysed by 3-oxoacyl-[acyl-carrier-protein] synthase I: Pden_1650, Pden_2438; 3-oxoacyl-[acyl-carrier-protein] synthase II: Pden_2904.
3-Oxostearoyl-[acp] => (3R)-3-Hydroxyoctadecanoyl-[acyl-carrier protein]. 3-Oxostearoyl-[acp] + NADPH + H+ <=> (3R)-3-Hydroxyoctadecanoyl-[acyl-carrier protein] + NADP+ (R07763, EC 1.1.1.100). Catalysed by 3-oxoacyl-[acyl-carrier protein] reductase: Pden_1255, Pden_1769, Pden_2349, Pden_3419, Pden_3541, Pden_5053.
(3R)-3-Hydroxyoctadecanoyl-[acyl-carrier protein] => (2E)-Octadecenoyl-[acp]. (3R)-3-Hydroxyoctadecanoyl-[acyl-carrier protein] <=> (2E)-Octadecenoyl-[acp] + H2O (R07764, EC 2.3.1.-, 4.2.1.-). Catalysed by 3-hydroxyacyl-[acyl-carrier-protein] dehydratase: Pden_3906.
(2E)-Octadecenoyl-[acp] => Octadecanoyl-[acyl-carrier protein]. (2E)-Octadecenoyl-[acp] + NADH + H+ <=> Octadecanoyl-[acyl-carrier protein] + NAD+ (R07765, EC 1.3.1.9). Catalysed by enoyl-[acyl-carrier protein] reductase I: Pden_0857, Pden_1651.

This pathway is Fatty acid metabolism - Paracoccus denitrificans.
KEGG pathway pde01212
Class: Pathway map

Modules complete in this genome
beta-Oxidation, acyl-CoA synthesis (M00086)
Fatty acid biosynthesis, initiation (M00082)
Fatty acid biosynthesis, elongation (M00083)
beta-Oxidation (M00087)
